Pathway: Streptomycin biosynthesis - Helicobacter pylori UM066
KEGG pathway hpyu00521
Organism: Helicobacter pylori UM066 (Prokaryotes > Bacteria > Campylobacterota > Helicobacter)
The steps and any description are KEGG's general ones. This genome's genes are matched to them by orthology.
Class: Metabolism > Biosynthesis of other secondary metabolites

[Reactions]
- D-Glucose 1-phosphate <=> D-Glucose 6-phosphate (R08639, EC 5.4.2.2). Catalysed by phosphomannomutase / phosphoglucomutase: K751_01230.
- D-Glucose => D-Glucose 6-phosphate. ATP + D-Glucose <=> ADP + D-Glucose 6-phosphate (R00299, EC 2.7.1.2). Catalysed by glucokinase: K751_02140.
